1316408.3 (emmamglass/PATHGENN): Streptomycin biosynthesis
Organism: Streptococcus sp. HSISM1
6 reactions and 9 genes.
The model file names no subsystems; reactions are grouped by the subsystem or pathway that their identifiers have in BiGG, VMH, KEGG or MetaCyc, so a group may be only a fragment of its pathway.
The model names genes by KEGG entries, such as ski:D7D50_08700. These are probably homologs, not this organism's own genes.

1. Dttp:Alpha-D-Glucose-1-Phosphate Thymidylyltransferase (rxn33715_c), EC 2.7.7.24
   TTP + Glucose-1-phosphate <-> dTDPglucose + PPi  (cytosol)
   Genes: ski:D7D50_08700

2. Dtdp-Glucose 4,6-Dehydratase (rxn33182_c), EC 4.2.1.46
   dTDPglucose -> H2O + dTDP-4-oxo-6-deoxy-D-glucose  (cytosol)
   Genes: scp:HMPREF0833_10775

3. dTDP-4-dehydro-6-deoxy-D-glucose 3,5-epimerase (rxn02000_c), EC 5.1.3.13
   dTDP-4-oxo-6-deoxy-D-glucose <-> dTDP-4-oxo-L-rhamnose  (cytosol)
   Genes: scp:HMPREF0833_10776

4. Dtdp-4-Dehydrorhamnose Reductase (rxn32259_c), EC 1.1.1.133
   NADPH + H+ + dTDP-4-oxo-L-rhamnose <-> dTDP-rhamnose + NADP  (cytosol)
   Genes: sig:N596_03755

5. Hexokinase (rxn34232_c), EC 2.7.1.1, 2.7.1.2
   D-Glucose + ATP <-> ADP + H+ + D-glucose-6-phosphate  (cytosol)
   Genes: lga:LGAS_0197 or cbe:Cbei_4565 or scf:Spaf_1149 or myl:C3E77_01360

6. Myo-Inositol-1(Or 4)-Monophosphatase (rxn28001_c), EC 3.1.3.25
   Inositol 3-phosphate + H2O -> Phosphate + L-Inositol  (cytosol)
   Genes: scf:Spaf_0798

Genes: ski:D7D50_08700, scp:HMPREF0833_10776, lga:LGAS_0197, cbe:Cbei_4565, scf:Spaf_1149, myl:C3E77_01360, scf:Spaf_0798, sig:N596_03755, scp:HMPREF0833_10775